Base excision repair - Myroides sp. JBRI-B21084
KEGG pathway mcla03410
Organism: Myroides sp. JBRI-B21084 (Prokaryotes > Bacteria > Bacteroidota > Myroides)
Projected from a reference pathway through KEGG orthologs, so not all of it need apply to this organism.
Class: Genetic Information Processing > Replication and repair

[Genes]
- P3875_01885: endonuclease III [K10773; EC 3.2.2.-, 4.2.99.18]
- ung (P3875_07455): uracil-DNA glycosylase [K03648; EC 3.2.2.27]
- mutY (P3875_03490): A/G-specific adenine glycosylase [K03575; EC 3.2.2.31]
- P3875_02705: DNA-3-methyladenine glycosylase I [K01246; EC 3.2.2.20]
- P3875_02495: exodeoxyribonuclease III [K01142; EC 3.1.11.2]
- polA (P3875_02665): DNA polymerase I [K02335; EC 2.7.7.7]
- recJ (P3875_10385): single-stranded-DNA-specific exonuclease RecJ [K07462; EC 3.1.-.-]
- ligA (P3875_08165): NAD-dependent DNA ligase LigA [K01972; EC 6.5.1.2]
